One subsystem of Path2Models BMID000000140631, a genome-scale metabolic model of Blattabacterium sp. subsp. Periplaneta americana (strain BPLAN): 1 reaction and 1 gene.
The model assigns no subsystems; reactions are grouped by the KEGG pathway of their KEGG reaction, so a group may be only a fragment of its pathway. Arrows are two-way because the pipeline did not curate directions.

1. chorismate hydroxymutase, EC 5.4.4.2, 5.4.99.6
   chorismate(2-) <=> isochorismate(2-)  (intracellular)
   Genes: BPLAN_443

Subsystem: Biosynthesis of siderophore group nonribosomal peptides